Pathway: Fatty acid biosynthesis - Microbacterium sp. RG1
KEGG pathway mice00061
Organism: Microbacterium sp. RG1 (Prokaryotes > Bacteria > Actinomycetota > Microbacterium)
Projected from a reference pathway through KEGG orthologs, so not all of it need apply to this organism.
Only part of this genome's gene assignments is listed here.
Class: Metabolism > Lipid metabolism

## Reactions
  Acetoacetyl-[acp] <=> (3R)-3-Hydroxybutanoyl-[acyl-carrier protein]. (3R)-3-Hydroxybutanoyl-[acyl-carrier protein] + NADP+ <=> Acetoacetyl-[acp] + NADPH + H+ (R04533, EC 1.1.1.100). Catalysed by 3-oxoacyl-[acyl-carrier protein] reductase: EHF32_04640.
  3-Oxohexanoyl-[acp] <=> (3R)-3-Hydroxyhexanoyl-[acyl-carrier protein]. (3R)-3-Hydroxyhexanoyl-[acyl-carrier protein] + NADP+ <=> 3-Oxohexanoyl-[acp] + NADPH + H+ (R04953, EC 1.1.1.100). Catalysed by 3-oxoacyl-[acyl-carrier protein] reductase: EHF32_04640.
  3-Oxooctanoyl-[acp] <=> (3R)-3-Hydroxyoctanoyl-[acyl-carrier protein]. (3R)-3-Hydroxyoctanoyl-[acyl-carrier protein] + NADP+ <=> 3-Oxooctanoyl-[acp] + NADPH + H+ (R04536, EC 1.1.1.100). Catalysed by 3-oxoacyl-[acyl-carrier protein] reductase: EHF32_04640.
  3-Oxodecanoyl-[acp] <=> (3R)-3-Hydroxydecanoyl-[acyl-carrier protein]. (3R)-3-Hydroxydecanoyl-[acyl-carrier protein] + NADP+ <=> 3-Oxodecanoyl-[acp] + NADPH (R04534, EC 1.1.1.100). Catalysed by 3-oxoacyl-[acyl-carrier protein] reductase: EHF32_04640.
  3-Oxododecanoyl-[acp] <=> (3R)-3-Hydroxydodecanoyl-[acyl-carrier protein]. (3R)-3-Hydroxydodecanoyl-[acyl-carrier protein] + NADP+ <=> 3-Oxododecanoyl-[acp] + NADPH + H+ (R04964, EC 1.1.1.100). Catalysed by 3-oxoacyl-[acyl-carrier protein] reductase: EHF32_04640.
  3-Oxotetradecanoyl-[acp] <=> (3R)-3-Hydroxytetradecanoyl-[acyl-carrier protein]. (3R)-3-Hydroxytetradecanoyl-[acyl-carrier protein] + NADP+ <=> 3-Oxotetradecanoyl-[acp] + NADPH + H+ (R04566, EC 1.1.1.100). Catalysed by 3-oxoacyl-[acyl-carrier protein] reductase: EHF32_04640.
  3-Oxohexadecanoyl-[acp] <=> (3R)-3-Hydroxypalmitoyl-[acyl-carrier protein]. (3R)-3-Hydroxypalmitoyl-[acyl-carrier protein] + NADP+ <=> 3-Oxohexadecanoyl-[acp] + NADPH + H+ (R04543, EC 1.1.1.100). Catalysed by 3-oxoacyl-[acyl-carrier protein] reductase: EHF32_04640.
  3-Oxoacyl-[acyl-carrier protein] <=> (3R)-3-Hydroxyacyl-[acyl-carrier protein]. (3R)-3-Hydroxyacyl-[acyl-carrier protein] + NADP+ <=> 3-Oxoacyl-[acyl-carrier protein] + NADPH + H+ (R02767, EC 1.1.1.100). Catalysed by 3-oxoacyl-[acyl-carrier protein] reductase: EHF32_04640.
  3-Oxostearoyl-[acp] <=> (3R)-3-Hydroxyoctadecanoyl-[acyl-carrier protein]. 3-Oxostearoyl-[acp] + NADPH + H+ <=> (3R)-3-Hydroxyoctadecanoyl-[acyl-carrier protein] + NADP+ (R07763, EC 1.1.1.100). Catalysed by 3-oxoacyl-[acyl-carrier protein] reductase: EHF32_04640.
